SRR9206218.asm1 (Gibbons-Lab/2021_microbiome_course_data): Lysine metabolism
Organism: an organism or community that the file does not name
8 reactions and 5 genes.
The model file names no subsystems; reactions are grouped by the subsystem or pathway that their identifiers have in BiGG, VMH, KEGG or MetaCyc, so a group may be only a fragment of its pathway.

1. L-aminoadipate-semialdehyde dehydrogenase (NADH) (AASAD3), EC 1.2.1.31
   L 2 Aminoadipate 6 semialdehyde + H2O + NAD+ → L 2 Aminoadipate + 2 H+ + NADH  (cytosol)
   Genes: k141_1042_104

2. 2 aminoadipate transaminase (AATA), EC 2.6.1.39
   2 Oxoadipate + L-Glutamate ⇌ L 2 Aminoadipate + 2-Oxoglutarate  (cytosol)
   Genes: k141_1309_6

3. 5-aminopentanoate:2-oxoglutarate aminotransferase (APTNAT), EC 2.6.1.48
   5-Aminopentanoate + 2-Oxoglutarate ⇌ L-Glutamate + 5-Oxopentanoate  (cytosol)
   Genes: k141_1042_17

4. Glutarate-semialdehyde:NAD+ oxidoreductase (OXPTNDH), EC 1.2.1.20
   H2O + NAD+ + 5-Oxopentanoate ⇌ Glutarate + 2 H+ + NADH  (cytosol)

5. Glutarate hydroxylase (GLUTARH)
   2-Oxoglutarate + Glutarate + O2 → (S)-2-Hydroxyglutarate + CO2 + Succinate  (cytosol)

6. Lysine oxygenase (LYSMO), EC 1.13.12.2
   L-Lysine + O2 → 5-Aminopentanamide + CO2 + H2O + H+  (cytosol)

7. 5 aminopentanamide amidohydrolase (APENTAMAH2)
   5-Aminopentanamide + H2O + H+ → 5-Aminopentanoate + Ammonium  (cytosol)
   Genes: k141_1309_2

8. Lysine racemase (LYSRC), EC 5.1.1.5, 5.1.1.9
   L-Lysine ⇌ D-Lysine  (cytosol)
   Genes: k141_519_26